A KEGG organism pathway
Organism: Listeria monocytogenes 07PF0776 (serotype 4b) (Prokaryotes > Bacteria > Bacilli > Listeria)
Projected from a reference pathway through KEGG orthologs, so not all of it need apply to this organism.

[Reactions]
L-Asparagine => L-Aspartate. L-Asparagine + H2O <=> L-Aspartate + Ammonia (R00485, EC 3.5.1.1). Catalysed by L-asparaginase: MUO_09950.
Dhurrin => (S)-4-Hydroxymandelonitrile. Dhurrin + H2O <=> (S)-4-Hydroxymandelonitrile + beta-D-Glucose (R10035, EC 3.2.1.21). Catalysed by beta-glucosidase: MUO_08885, MUO_13980; beta-glucosidase: MUO_02035.
Glycine <=> L-Serine. 5,10-Methylenetetrahydrofolate + Glycine + H2O <=> Tetrahydrofolate + L-Serine (R00945, EC 2.1.2.1). Catalysed by glycine hydroxymethyltransferase: glyA (MUO_12680).
Prunasin => Mandelonitrile. Prunasin + H2O <=> Mandelonitrile + D-Glucose (R02558, EC 3.2.1.21). Catalysed by beta-glucosidase: MUO_08885, MUO_13980; beta-glucosidase: MUO_02035.
Amygdalin => Prunasin. Prunasin + D-Glucose <=> Amygdalin + H2O (R02985, EC 3.2.1.21). Catalysed by beta-glucosidase: MUO_08885, MUO_13980; beta-glucosidase: MUO_02035.
Lotaustralin => (2R)-2-Hydroxy-2-methylbutanenitrile. Lotaustralin + H2O <=> (2R)-2-Hydroxy-2-methylbutanenitrile + beta-D-Glucose (R10039, EC 3.2.1.21). Catalysed by beta-glucosidase: MUO_08885, MUO_13980; beta-glucosidase: MUO_02035.
Linamarin => Acetone cyanohydrin. Linamarin + H2O <=> Acetone cyanohydrin + beta-D-Glucose (R10040, EC 3.2.1.21). Catalysed by beta-glucosidase: MUO_08885, MUO_13980; beta-glucosidase: MUO_02035.

This pathway is Cyanoamino acid metabolism - Listeria monocytogenes 07PF0776 (serotype 4b).
KEGG pathway lmp00460
Class: Metabolism > Metabolism of other amino acids
